RECON1_biomass (MarindeMasLab/22123-computational-precision-medicine-course): Glycosylphosphatidylinositol (GPI)-anchor biosynthesis
Organism: Homo sapiens
36 reactions and 23 genes.
The model file names no subsystems; reactions are grouped by the subsystem or pathway that their identifiers have in BiGG, VMH, KEGG or MetaCyc, so a group may be only a fragment of its pathway.

reaction | equation | compartment | EC | gene rule | PMID
GPIMTer_L: GlcN-acylPI mannosyltransferase, endoplasmic reticulum | 0.1 Dolichyl phosphate D-mannose, human liver homolog + Glucosaminyl-acylphosphatidylinositol → 0.1 Dolichol phosphate, human liver homolog + H+ + Mannosyl-glucosaminyl-acylphosphatidylinositiol (H2) | endoplasmic reticulum | - | PIGM and PIGX | -
H2ETer: H2 phosphoethanolaminyl transferase, endoplasmic reticulum | Mannosyl-glucosaminyl-acylphosphatidylinositiol (H2) + Phosphatidylethanolamine (homo sapiens) → Diacylglycerol (homo sapiens) + Phosphoethanolaminyl-mannosyl-glucosylaminyl-acylphosphatidylinositol (H5) | endoplasmic reticulum | - | PIGN or PIGN | -
H5MTer_L: H5 mannosyltransferase, endoplasmic reticulum | 0.1 Dolichyl phosphate D-mannose, human liver homolog + Phosphoethanolaminyl-mannosyl-glucosylaminyl-acylphosphatidylinositol (H5) → 0.1 Dolichol phosphate, human liver homolog + H+ + (mannosyl),(phosphoethanolaminyl)-mannosyl-glucosylaminyl-acylphosphatidylinositol (B) | endoplasmic reticulum | - | PIGV | -
BMTer_L: B mannosyltransferase, endoplasmic reticulum | 0.1 Dolichyl phosphate D-mannose, human liver homolog + (mannosyl),(phosphoethanolaminyl)-mannosyl-glucosylaminyl-acylphosphatidylinositol (B) → 0.1 Dolichol phosphate, human liver homolog + H+ + (dimannosyl),(phosphoethanolaminyl)-mannosyl-glucosylaminyl-acylphosphatidylinositol (H6) | endoplasmic reticulum | - | PIGB | -
H6ET3er: H6 phosphoethanolaminyl transferase, endoplasmic reticulum | (dimannosyl),(phosphoethanolaminyl)-mannosyl-glucosylaminyl-acylphosphatidylinositol (H6) + Phosphatidylethanolamine (homo sapiens) → Diacylglycerol (homo sapiens) + (phosphoethanolaminyl-dimannosyl),(phosphoethanolaminyl)-mannosyl-glucosaminyl-acylphosphatidylinositol (H7) | endoplasmic reticulum | - | (PIGF and PIGO) or (PIGO and PIGF) or (PIGO and PIGF) or (PIGF and PIGO) | -
H7ET2er: H7 phosphoethanolaminyl transferase, endoplasmic reticulum | (phosphoethanolaminyl-dimannosyl),(phosphoethanolaminyl)-mannosyl-glucosaminyl-acylphosphatidylinositol (H7) + Phosphatidylethanolamine (homo sapiens) → Diacylglycerol (homo sapiens) + Glycophosphatidylinositol (GPI) anchor precursor (3-(phosphoethanolaminyl-mannosyl)-glucosaminyl-acylphosphatidylinositol) (H8) | endoplasmic reticulum | - | (PIGF and PIGG) or (PIGF and PIGG) | -
H8MTer_L: H8 mannosyltransferase, endoplasmic reticulum | 0.1 Dolichyl phosphate D-mannose, human liver homolog + Glycophosphatidylinositol (GPI) anchor precursor (3-(phosphoethanolaminyl-mannosyl)-glucosaminyl-acylphosphatidylinositol) (H8) → 0.1 Dolichol phosphate, human liver homolog + H+ + M LPAREN em RPAREN 3gacpail hs r | endoplasmic reticulum | - | PIGZ | -
M4ATAer: M4A transamidase, endoplasmic reticulum | M LPAREN em RPAREN 3gacpail hs r + Glycophosphatidylinositol (GPI)-anchored protein precursor → Glycophosphatidylinositol (GPI) signal sequence (C-terminal peptide) + M LPAREN em RPAREN 3gacpail prot hs r | endoplasmic reticulum | - | GPAA1 and PIGU and PIGK and PIGS | -
H8MTer_U: H8 mannosyltransferase, endoplasmic reticulum | 0.1 Dolichyl phosphate D-mannose, human uterine homolog + Glycophosphatidylinositol (GPI) anchor precursor (3-(phosphoethanolaminyl-mannosyl)-glucosaminyl-acylphosphatidylinositol) (H8) → 0.1 Dolichol phosphate, human uterine homolog + H+ + M LPAREN em RPAREN 3gacpail hs r | endoplasmic reticulum | - | PIGZ | -
H8TAer: H8 transamidase, endoplasmic reticulum | Glycophosphatidylinositol (GPI) anchor precursor (3-(phosphoethanolaminyl-mannosyl)-glucosaminyl-acylphosphatidylinositol) (H8) + Glycophosphatidylinositol (GPI)-anchored protein precursor → Glycophosphatidylinositol (GPI)-anchored protein + Glycophosphatidylinositol (GPI) signal sequence (C-terminal peptide) | endoplasmic reticulum | - | PIGT and PIGU and GPAA1 and PIGS and PIGK | -
GPIDAer: Glycophosphatidylinositol (GPI) deacylase, endoplasmic reticulum | Glycophosphatidylinositol (GPI)-anchored protein + H2O → Deacylated-glycophosphatidylinositol (GPI)-anchored protein + H+ + Hexadecanoate (n-C16:0) | endoplasmic reticulum | - | PGAP1 | -
H7MTer_L: H7 mannosyltransferase, endoplasmic reticulum | 0.1 Dolichyl phosphate D-mannose, human liver homolog + (phosphoethanolaminyl-dimannosyl),(phosphoethanolaminyl)-mannosyl-glucosaminyl-acylphosphatidylinositol (H7) → 0.1 Dolichol phosphate, human liver homolog + H+ + ({[(mannosyl),(phosphoethanolaminyl)]-dimannosyl},{phosphoethanolaminyl})-mannosyl-glucosaminyl-acylphosphatidylinositol (M4B) | endoplasmic reticulum | - | PIGZ | -
M4BET2er: M4B phosphoethanolaminyl transferase, endoplasmic reticulum | ({[(mannosyl),(phosphoethanolaminyl)]-dimannosyl},{phosphoethanolaminyl})-mannosyl-glucosaminyl-acylphosphatidylinositol (M4B) + Phosphatidylethanolamine (homo sapiens) → Diacylglycerol (homo sapiens) + M LPAREN em RPAREN 3gacpail hs r | endoplasmic reticulum | - | (PIGG and PIGF) or (PIGG and PIGF) | -
M4BTAer: M4B transamidase, endoplasmic reticulum | ({[(mannosyl),(phosphoethanolaminyl)]-dimannosyl},{phosphoethanolaminyl})-mannosyl-glucosaminyl-acylphosphatidylinositol (M4B) + Glycophosphatidylinositol (GPI)-anchored protein precursor → Glycophosphatidylinositol (GPI) signal sequence (C-terminal peptide) + ({[(mannosyl),(phosphoethanolaminyl)]-dimannosyl},{phosphoethanolaminyl})-mannosyl-glucosaminyl-acylphosphatidylinositol-Protein (M4B) | endoplasmic reticulum | - | PIGT and PIGU and GPAA1 and PIGS and PIGK | -
H7MTer_U: H7 mannosyltransferase, endoplasmic reticulum | 0.1 Dolichyl phosphate D-mannose, human uterine homolog + (phosphoethanolaminyl-dimannosyl),(phosphoethanolaminyl)-mannosyl-glucosaminyl-acylphosphatidylinositol (H7) → 0.1 Dolichol phosphate, human uterine homolog + H+ + ({[(mannosyl),(phosphoethanolaminyl)]-dimannosyl},{phosphoethanolaminyl})-mannosyl-glucosaminyl-acylphosphatidylinositol (M4B) | endoplasmic reticulum | - | PIGZ | -
H7_TAer: H7' transamidase, endoplasmic reticulum | (phosphoethanolaminyl-dimannosyl),(phosphoethanolaminyl)-mannosyl-glucosaminyl-acylphosphatidylinositol (H7) + Glycophosphatidylinositol (GPI)-anchored protein precursor → (phosphoethanolaminyl-dimannosyl),(phosphoethanolaminyl)-mannosyl-glucosaminyl-acylphosphatidylinositol + Glycophosphatidylinositol (GPI) signal sequence (C-terminal peptide) | endoplasmic reticulum | - | PIGK and PIGS and GPAA1 and PIGU and PIGT | -
GPIDA2er: Glycophosphatidylinositol (GPI) deacylase, endoplasmic reticulum | (phosphoethanolaminyl-dimannosyl),(phosphoethanolaminyl)-mannosyl-glucosaminyl-acylphosphatidylinositol + H2O → Deacylated-(phosphoethanolaminyl-dimannosyl),(phosphoethanolaminyl)-mannosyl-glucosaminyl-acylphosphatidylinositol + H+ + Hexadecanoate (n-C16:0) | endoplasmic reticulum | - | PGAP1 | -
H6MTer_L: H6 mannosyltransferase, endoplasmic reticulum | 0.1 Dolichyl phosphate D-mannose, human liver homolog + (dimannosyl),(phosphoethanolaminyl)-mannosyl-glucosylaminyl-acylphosphatidylinositol (H6) → 0.1 Dolichol phosphate, human liver homolog + H+ + (trimannosyl),(phosphoethanolaminyl)-mannosyl-glucosaminyl-acylphosphatidylinositol (M4C) | endoplasmic reticulum | - | PIGZ | -
M4CET3er: M4C phosphoethanolaminyl transferase, endoplasmic reticulum | (trimannosyl),(phosphoethanolaminyl)-mannosyl-glucosaminyl-acylphosphatidylinositol (M4C) + Phosphatidylethanolamine (homo sapiens) → Diacylglycerol (homo sapiens) + ({[(mannosyl),(phosphoethanolaminyl)]-dimannosyl},{phosphoethanolaminyl})-mannosyl-glucosaminyl-acylphosphatidylinositol (M4B) | endoplasmic reticulum | - | (PIGF and PIGO) or (PIGF and PIGO) or (PIGF and PIGO) or (PIGF and PIGO) | -
H6MTer_U: H6 mannosyltransferase, endoplasmic reticulum | 0.1 Dolichyl phosphate D-mannose, human uterine homolog + (dimannosyl),(phosphoethanolaminyl)-mannosyl-glucosylaminyl-acylphosphatidylinositol (H6) → 0.1 Dolichol phosphate, human uterine homolog + H+ + (trimannosyl),(phosphoethanolaminyl)-mannosyl-glucosaminyl-acylphosphatidylinositol (M4C) | endoplasmic reticulum | - | PIGZ | -
BMTer_U: B mannosyltransferase, endoplasmic reticulum | 0.1 Dolichyl phosphate D-mannose, human uterine homolog + (mannosyl),(phosphoethanolaminyl)-mannosyl-glucosylaminyl-acylphosphatidylinositol (B) → 0.1 Dolichol phosphate, human uterine homolog + H+ + (dimannosyl),(phosphoethanolaminyl)-mannosyl-glucosylaminyl-acylphosphatidylinositol (H6) | endoplasmic reticulum | - | PIGB | -
H5MTer_U: H5 mannosyltransferase, endoplasmic reticulum | 0.1 Dolichyl phosphate D-mannose, human uterine homolog + Phosphoethanolaminyl-mannosyl-glucosylaminyl-acylphosphatidylinositol (H5) → 0.1 Dolichol phosphate, human uterine homolog + H+ + (mannosyl),(phosphoethanolaminyl)-mannosyl-glucosylaminyl-acylphosphatidylinositol (B) | endoplasmic reticulum | - | PIGV | -
H2MTer_L: H2 mannosyltransferase, endoplasmic reticulum | 0.1 Dolichyl phosphate D-mannose, human liver homolog + Mannosyl-glucosaminyl-acylphosphatidylinositiol (H2) → 0.1 Dolichol phosphate, human liver homolog + H+ + Dimannosyl-glucosaminyl-acylphosphatidylinositol (H3) | endoplasmic reticulum | - | PIGV | -
H3ETer: H3 phosphoethanolaminyl transferase, endoplasmic reticulum | Dimannosyl-glucosaminyl-acylphosphatidylinositol (H3) + Phosphatidylethanolamine (homo sapiens) → Diacylglycerol (homo sapiens) + (mannosyl),(phosphoethanolaminyl)-mannosyl-glucosylaminyl-acylphosphatidylinositol (B) | endoplasmic reticulum | - | PIGN or PIGN | -
H3MTer_L: H3 mannosyltransferase, endoplasmic reticulum | 0.1 Dolichyl phosphate D-mannose, human liver homolog + Dimannosyl-glucosaminyl-acylphosphatidylinositol (H3) → 0.1 Dolichol phosphate, human liver homolog + H+ + Trimannosyl-glucosaminyl-acylphosphatidylinositol (H4) | endoplasmic reticulum | - | PIGB | -
H4ET3er: H4 phosphoethanolaminyl transferase, endoplasmic reticulum | Trimannosyl-glucosaminyl-acylphosphatidylinositol (H4) + Phosphatidylethanolamine (homo sapiens) → Diacylglycerol (homo sapiens) + Phosphoethanolaminyl-trimannosyl-glucosaminyl-acylphosphatidylinositol (H6') | endoplasmic reticulum | - | (PIGF and PIGO) or (PIGO and PIGF) or (PIGF and PIGO) or (PIGF and PIGO) | -
H6_ET2er: H6' phosphoethanolaminyl transferase, endoplasmic reticulum | Phosphoethanolaminyl-trimannosyl-glucosaminyl-acylphosphatidylinositol (H6') + Phosphatidylethanolamine (homo sapiens) → Diacylglycerol (homo sapiens) + (phosphoethanolaminyl-mannosyl),(phosphoethanolaminyl)-dimannosyl-glucosaminyl-acylphosphatidylinositol (H7') | endoplasmic reticulum | - | (PIGF and PIGG) or (PIGG and PIGF) | -
H7_ETer: H7' phosphoethanolaminyl transferase, endoplasmic reticulum | (phosphoethanolaminyl-mannosyl),(phosphoethanolaminyl)-dimannosyl-glucosaminyl-acylphosphatidylinositol (H7') + Phosphatidylethanolamine (homo sapiens) → Diacylglycerol (homo sapiens) + Glycophosphatidylinositol (GPI) anchor precursor (3-(phosphoethanolaminyl-mannosyl)-glucosaminyl-acylphosphatidylinositol) (H8) | endoplasmic reticulum | - | PIGN or PIGN | -
H6_ETer: H6' phosphoethanolaminyl transferase, endoplasmic reticulum | Phosphoethanolaminyl-trimannosyl-glucosaminyl-acylphosphatidylinositol (H6') + Phosphatidylethanolamine (homo sapiens) → Diacylglycerol (homo sapiens) + (phosphoethanolaminyl-dimannosyl),(phosphoethanolaminyl)-mannosyl-glucosaminyl-acylphosphatidylinositol (H7) | endoplasmic reticulum | - | PIGN or PIGN | -
H4ETer: H4 phosphoethanolaminyl transferase, endoplasmic reticulum | Trimannosyl-glucosaminyl-acylphosphatidylinositol (H4) + Phosphatidylethanolamine (homo sapiens) → Diacylglycerol (homo sapiens) + (dimannosyl),(phosphoethanolaminyl)-mannosyl-glucosylaminyl-acylphosphatidylinositol (H6) | endoplasmic reticulum | - | PIGN or PIGN | -
H3MTer_U: H3 mannosyltransferase, endoplasmic reticulum | 0.1 Dolichyl phosphate D-mannose, human uterine homolog + Dimannosyl-glucosaminyl-acylphosphatidylinositol (H3) → 0.1 Dolichol phosphate, human uterine homolog + H+ + Trimannosyl-glucosaminyl-acylphosphatidylinositol (H4) | endoplasmic reticulum | - | PIGB | -
H2MTer_U: H2 mannosyltransferase, endoplasmic reticulum | 0.1 Dolichyl phosphate D-mannose, human uterine homolog + Mannosyl-glucosaminyl-acylphosphatidylinositiol (H2) → 0.1 Dolichol phosphate, human uterine homolog + H+ + Dimannosyl-glucosaminyl-acylphosphatidylinositol (H3) | endoplasmic reticulum | - | PIGV | -
GPIMTer_U: GlcN-acylPI mannosyltransferase, endoplasmic reticulum | 0.1 Dolichyl phosphate D-mannose, human uterine homolog + Glucosaminyl-acylphosphatidylinositol → 0.1 Dolichol phosphate, human uterine homolog + H+ + Mannosyl-glucosaminyl-acylphosphatidylinositiol (H2) | endoplasmic reticulum | - | PIGX and PIGM | -
PIACGT: Phosphatidylinositol N-acetylglucosaminyltransferase | Phosphatidylinositol (homo sapiens) + UDP-N-acetyl-D-glucosamine → N-Acetyl-D-glucosaminylphosphatidylinositol + H+ + UDP | cytosol | - | (PIGH and PIGP and PIGQ and PIGA and DPM2 and PIGC) or (PIGA and PIGC and DPM2 and PIGH and PIGP and PIGQ) or (PIGA and PIGC and PIGQ and DPM2 and PIGP and PIGH) or (DPM2 and PIGC and PIGQ and PIGA and PIGH and PIGP) or (PIGH and PIGQ and PIGP and DPM2 and PIGC and PIGA) or (PIGP and PIGH and PIGC and DPM2 and PIGA and PIGQ) or (PIGC and DPM2 and PIGA and PIGQ and PIGH and PIGP) or (PIGH and PIGP and PIGQ and PIGC and DPM2 and PIGA) or (PIGH and PIGQ and PIGP and PIGC and DPM2 and PIGA) or (PIGH and PIGQ and PIGP and DPM2 and PIGC and PIGA) or (PIGH and PIGQ and PIGP and DPM2 and PIGC and PIGA) or (PIGA and DPM2 and PIGC and PIGH and PIGP and PIGQ) or (PIGH and PIGP and DPM2 and PIGC and PIGQ and PIGA) or (PIGC and DPM2 and PIGA and PIGQ and PIGP and PIGH) or (PIGP and PIGA and PIGH and PIGQ and PIGC and DPM2) or (PIGQ and PIGC and DPM2 and PIGA and PIGH and PIGP) or (PIGP and PIGH and PIGA and DPM2 and PIGC and PIGQ) or (DPM2 and PIGA and PIGC and PIGQ and PIGH and PIGP) or (PIGP and PIGH and PIGQ and PIGC and PIGA and DPM2) or (PIGP and PIGH and PIGA and PIGQ and PIGC and DPM2) or (PIGA and PIGH and PIGP and PIGC and PIGQ and DPM2) or (PIGP and PIGH and PIGQ and PIGA and DPM2 and PIGC) or (PIGH and PIGP and PIGQ and DPM2 and PIGA and PIGC) or (PIGP and PIGH and PIGQ and PIGA and PIGC and DPM2) or (DPM2 and PIGC and PIGH and PIGA and PIGQ and PIGP) or (PIGA and PIGC and DPM2 and PIGQ and PIGH and PIGP) or (PIGQ and DPM2 and PIGC and PIGA and PIGH and PIGP) or (PIGP and PIGH and DPM2 and PIGC and PIGA and PIGQ) or (PIGC and DPM2 and PIGA and PIGQ and PIGP and PIGH) or (PIGA and PIGH and PIGQ and PIGP and PIGC and DPM2) or (PIGA and PIGH and PIGP and PIGQ and PIGC and DPM2) or (DPM2 and PIGC and PIGA and PIGQ and PIGH and PIGP) or (PIGA and PIGQ and PIGC and DPM2 and PIGP and PIGH) or (PIGP and PIGH and PIGC and DPM2 and PIGQ and PIGA) or (PIGA and PIGQ and PIGH and PIGP and PIGC and DPM2) or (PIGH and PIGQ and PIGP and PIGA and PIGC and DPM2) or (DPM2 and PIGQ and PIGC and PIGA and PIGP and PIGH) or (PIGA and PIGQ and PIGC and DPM2 and PIGH and PIGP) or (DPM2 and PIGQ and PIGC and PIGA and PIGP and PIGH) or (PIGA and PIGC and DPM2 and PIGP and PIGQ and PIGH) or (DPM2 and PIGC and PIGA and PIGQ and PIGP and PIGH) or (PIGA and PIGH and PIGP and DPM2 and PIGQ and PIGC) or (PIGQ and PIGP and PIGH and PIGA and PIGC and DPM2) or (PIGC and DPM2 and PIGQ and PIGA and PIGH and PIGP) or (PIGA and PIGP and PIGH and PIGQ and PIGC and DPM2) or (PIGH and PIGQ and PIGP and PIGA and DPM2 and PIGC) or (PIGA and PIGH and PIGP and PIGQ and PIGC and DPM2) or (DPM2 and PIGC and PIGQ and PIGA and PIGP and PIGH) or (PIGA and PIGC and DPM2 and PIGQ and PIGH and PIGP) or (DPM2 and PIGQ and PIGC and PIGP and PIGH and PIGA) or (PIGH and PIGP and PIGQ and PIGA and DPM2 and PIGC) or (PIGQ and DPM2 and PIGC and PIGP and PIGA and PIGH) or (PIGP and PIGH and PIGQ and DPM2 and PIGA and PIGC) or (PIGC and PIGA and PIGQ and DPM2 and PIGH and PIGP) or (DPM2 and PIGC and PIGA and PIGQ and PIGH and PIGP) or (PIGH and PIGP and PIGA and PIGQ and PIGC and DPM2) or (PIGH and PIGP and DPM2 and PIGA and PIGC and PIGQ) or (PIGQ and PIGA and PIGP and PIGH and DPM2 and PIGC) or (PIGP and PIGH and PIGQ and PIGA and DPM2 and PIGC) or (PIGA and PIGQ and PIGC and DPM2 and PIGP and PIGH) or (PIGH and PIGP and PIGA and PIGQ and PIGC and DPM2) or (DPM2 and PIGQ and PIGC and PIGA and PIGH and PIGP) or (PIGA and PIGC and DPM2 and PIGP and PIGH and PIGQ) or (PIGC and DPM2 and PIGQ and PIGA and PIGH and PIGP) or (PIGH and PIGA and PIGP and PIGC and DPM2 and PIGQ) or (PIGC and DPM2 and PIGP and PIGA and PIGQ and PIGH) or (PIGC and PIGA and DPM2 and PIGP and PIGH and PIGQ) or (DPM2 and PIGA and PIGC and PIGQ and PIGP and PIGH) or (PIGQ and PIGA and DPM2 and PIGC and PIGH and PIGP) or (PIGH and PIGP and PIGC and PIGQ and PIGA and DPM2) or (PIGA and DPM2 and PIGC and PIGQ and PIGH and PIGP) or (PIGP and PIGH and PIGC and DPM2 and PIGA and PIGQ) | -
ACGPID: N-acetylglucosaminylphosphatidylinositol deacetylase | N-Acetyl-D-glucosaminylphosphatidylinositol + H2O → Acetate + D-glucosaminylphosphatidylinositol | cytosol | 3.5.1.89 | PIGL | -
GPIAT: Glucosaminylphosphatidyl inositol acetyltransferase | D-glucosaminylphosphatidylinositol + Palmitoyl-CoA (n-C16:0CoA) → CoA + Glucosaminyl-acylphosphatidylinositol | cytosol | - | PIGW | -